Recon3D (esig626/Metabolic_Networks): Transport, nuclear
Organism: Homo sapiens
92 reactions and 54 genes.

1. 35CGMP Nuclear Transport (35CGMPtn)
   3,5-Cyclic Guanosine Monophosphate [cytosol] ⇌ 3,5-Cyclic Guanosine Monophosphate [nucleus]

2. Acetyl Coenzyme A Transport, Nuclear (ACCOAtn)
   Acetyl Coenzyme A [cytosol] ⇌ Acetyl Coenzyme A [nucleus]

3. Acetylcholin Transport, Nuclear through Pores (ACHtn)
   Acetylcholine [nucleus] ⇌ Acetylcholine [cytosol]

4. N-Acetylneuraminate Nuclear Import (ACNAMtn)
   N-Acetylneuraminate [cytosol] → N-Acetylneuraminate [nucleus]

5. S-Adenosyl-L-Homocysteine Nuclear Transport (AHCYStn)
   S-Adenosyl-L-Homocysteine [cytosol] ⇌ S-Adenosyl-L-Homocysteine [nucleus]

6. S-Adenosyl-L-Methionine Nuclear Transport (AMETtn)
   S-Adenosyl-L-Methionine [cytosol] ⇌ S-Adenosyl-L-Methionine [nucleus]

7. ATP Diffusion in Nucleus (ATPtn)
   Adenosine Triphosphate [cytosol] ⇌ Adenosine Triphosphate [nucleus]

8. Biocytin Transport, Nuclear (BIOCYTtn)
   Biocytin [cytosol] ⇌ Biocytin [nucleus]
   Evidence: PMID 16011464, 5867120, 7758201, 8593541

9. Biotin Transport, Nuclear (BTNtn)
   Biotin [cytosol] ⇌ Biotin [nucleus]
   Evidence: PMID 16011464, 5867120, 7758201, 8593541

10. Choline Transport, Nuclear Through Pores (CHOLtn)
   Choline [cytosol] ⇌ Choline [nucleus]

11. Transport of Cytidine-5'-Monophosphate-N-Acetyl-Beta-Neuraminate, Nuclear (CMPACNAtn)
   Cytidine-5'-Monophosphate-N-Acetyl-Beta-Neuraminate [nucleus] → Cytidine-5'-Monophosphate-N-Acetyl-Beta-Neuraminate [cytosol]

12. CO2 Nuclear Transport via Diffusion (CO2tn)
   Carbon Dioxide [nucleus] ⇌ Carbon Dioxide [cytosol]

13. Transport of Coenzyme A, Nuclear (COAtn)
   Coenzyme A [cytosol] ⇌ Coenzyme A [nucleus]

14. Transport of CTP (Diffusion), Nuclear (CTPtn)
   Cytidine-5'-Triphosphate [cytosol] ⇌ Cytidine-5'-Triphosphate [nucleus]

15. Cytidine Transport in Nucleus (CYTDtn)
   Cytidine [cytosol] ⇌ Cytidine [nucleus]

16. DATP Diffusion in Nucleus (DATPtn)
   Deoxyadenosine Triphosphate [cytosol] ⇌ Deoxyadenosine Triphosphate [nucleus]

17. DCTP Diffusion in Nucleus (DCTPtn)
   Deoxycytidine-5'-Triphosphate [cytosol] ⇌ Deoxycytidine-5'-Triphosphate [nucleus]

18. DGTP Diffusion in Nucleus (DGTPtn)
   Deoxyguanosine-5'-Triphosphate [cytosol] ⇌ Deoxyguanosine-5'-Triphosphate [nucleus]

19. Transport of dIDP, Nuclear (DIDPtn)
   Deoxyinosine-5'-Diphosphate [cytosol] ⇌ Deoxyinosine-5'-Diphosphate [nucleus]

20. Transport of dITP, Nuclear (DITPtn)
   Deoxyinosine-5'-Triphosphate [cytosol] ⇌ Deoxyinosine-5'-Triphosphate [nucleus]

21. Transport of DNAD, Nuclear through Pore (DNADtn)
   Deamino-Nad+ [cytosol] ⇌ Deamino-Nad+ [nucleus]

22. Transport of dTDP, Nuclear (DTDPtn)
   Deoxythymidine-5'-Diphosphate [cytosol] ⇌ Deoxythymidine-5'-Diphosphate [nucleus]

23. Transport of dTTP, Nuclear (DTTPtn)
   Deoxythymidine-5'-Triphosphate [cytosol] ⇌ Deoxythymidine-5'-Triphosphate [nucleus]

24. Transport of dUDP, Nuclear (DUDPtn)
   Deoxyuridine-5'-Diphosphate [cytosol] ⇌ Deoxyuridine-5'-Diphosphate [nucleus]

25. Transport of dUMP, Nuclear (DUMPtn)
   Deoxyuridine-5'-Monophosphate [cytosol] ⇌ Deoxyuridine-5'-Monophosphate [nucleus]

26. Transport of Deoxyuridine, Nuclear (DURItn)
   Deoxyuridine [cytosol] ⇌ Deoxyuridine [nucleus]

27. Transport of Formate, Nuclear (FORtrn)
   Formate [cytosol] ⇌ Formate [nucleus]

28. Transport of GMP, Nuclear (GMPtn)
   Guanosine-5'-Monophosphate [cytosol] ⇌ Guanosine-5'-Monophosphate [nucleus]

29. GTP Diffusion in Nucleus (GTPtn)
   Guanosine-5'-Triphosphate [cytosol] ⇌ Guanosine-5'-Triphosphate [nucleus]

30. Hydrogen Peroxide Nuclear Transport (H2O2tn)
   Hydrogen Peroxide [cytosol] ⇌ Hydrogen Peroxide [nucleus]
   Evidence: PMID 2989289

31. H2O Transport, Nuclear (H2Otn)
   Water [nucleus] ⇌ Water [cytosol]

32. 4-Hydroxyretinoic Acid Transport, Nuclear (HRETNtn)
   4 Hydroxy Retinoic Acid [cytosol] ⇌ 4 Hydroxy Retinoic Acid [nucleus]
   Evidence: PMID 1503811

33. Transport of IDP, Nuclear (IDPtn)
   Inosine-5'-Diphosphate [cytosol] ⇌ Inosine-5'-Diphosphate [nucleus]

34. Transport of ITP, Nuclear (ITPtn)
   Iinosine-5'-Triphosphate [cytosol] ⇌ Iinosine-5'-Triphosphate [nucleus]

35. Transport of L-Lysine, Nuclear (LYStn)
   L-Lysine [cytosol] ⇌ L-Lysine [nucleus]

36. Inositol 1, 3, 4, 5, 6-Pentakisphosphate Nuclear Transport (Diffusion) (MI13456Ptn)
   Myo-Inositol 1,3,4,5,6-Pentakisphosphate [cytosol] ⇌ Myo-Inositol 1,3,4,5,6-Pentakisphosphate [nucleus]

37. 1D-Myo-Inositol 1, 3, 4, 6-Tetrakisphosphate Nuclear Transport (Diffusion) (MI1346Ptn)
   Myo-Inositol 1,3,4,6-Tetrakisphosphate [cytosol] ⇌ Myo-Inositol 1,3,4,6-Tetrakisphosphate [nucleus]

38. Inositol 1, 4-Bisphosphate Nuclear Transport (Diffusion) (MI14Ptn)
   (1R,2R,3R,4R,5R,6S)-2,3,5,6-Tetrahydroxy-4-(Phosphonatooxy)Cyclohexyl Phosphate [cytosol] ⇌ (1R,2R,3R,4R,5R,6S)-2,3,5,6-Tetrahydroxy-4-(Phosphonatooxy)Cyclohexyl Phosphate [nucleus]

39. Inositol 1-Phosphate Nuclear Transport (Diffusion) (MI1P_Dtn)
   1D-Myo-Inositol 1-Phosphate [cytosol] ⇌ 1D-Myo-Inositol 1-Phosphate [nucleus]

40. Inositol Hexakisphosphate Nuclear Transport (Diffusion) (MINOHPtn)
   Myo-Inositol Hexakisphosphate [cytosol] ⇌ Myo-Inositol Hexakisphosphate [nucleus]

41. Transport of NAD, Nuclear Through Pores (NADtn)
   Nicotinamide Adenine Dinucleotide [nucleus] ⇌ Nicotinamide Adenine Dinucleotide [cytosol]

42. Transport of Ammonium ion, Nuclear (NH4tn)
   Ammonium [cytosol] ⇌ Ammonium [nucleus]

43. Transport of Nicotinate D-Ribonucleotide, Nuclear through Pore (NICRNTtn)
   Nicotinate D-Ribonucleotide [cytosol] ⇌ Nicotinate D-Ribonucleotide [nucleus]

44. Transport of Nicotinamide Ribotide, Nuclear through Pore (NMNtn)
   Nicotinamide Ribotide [cytosol] ⇌ Nicotinamide Ribotide [nucleus]

45. Protein Trimethyl Lysine Transport (Nucleus to Endoplasmatic Reticulum) (NTMELYStner)
   Protein N6,N6,N6-Trimethyl-L-Lysine [nucleus] → Protein N6,N6,N6-Trimethyl-L-Lysine [endoplasmic reticulum]

46. Transport of peroxide Anion via Diffusion, Nuclear (O2Stn)
   Superoxide [cytosol] ⇌ Superoxide [nucleus]
   Evidence: PMID 12939409

47. Transport of Oxygen, Nuclear (O2tn)
   Oxygen [cytosol] ⇌ Oxygen [nucleus]

48. 4-Oxo-Retinoic Acid Transport, Nuclear (ORETNtn)
   4-Oxo-13-Cis-Retinoate [cytosol] ⇌ 4-Oxo-13-Cis-Retinoate [nucleus]
   Evidence: PMID 1503811

49. 13-Cis-4-Oxo-Retinoic Acid Transport, Nuclear (ORETNtn2)
   13-Cis-Oxo-Retinoic Acid [cytosol] ⇌ 13-Cis-Oxo-Retinoic Acid [nucleus]
   Evidence: PMID 1503811

50. Phosphatidate Transport, Nuclear (PA_HStn)
   Phosphatidate [cytosol] ⇌ Phosphatidate [nucleus]

51. Phosphatidylinositol Nuclear Transport (Diffusion) (PAIL_HStn)
   1-Phosphatidyl-1D-Myo-Inositol [cytosol] ⇌ 1-Phosphatidyl-1D-Myo-Inositol [nucleus]

52. Phosphatidylinositol 4, 5-Bisphosphate Nuclear Transport (Diffusion) (PAIL45P_HStn)
   Phosphatidylinositol 4,5-Bisphosphate [cytosol] ⇌ Phosphatidylinositol 4,5-Bisphosphate [nucleus]

53. Phosphatidylinositol 4-Phosphate Nuclear Transport (Diffusion) (PAIL4P_HStn)
   1-Phosphatidyl-1D-Myo-Inositol 4-Phosphate [cytosol] ⇌ 1-Phosphatidyl-1D-Myo-Inositol 4-Phosphate [nucleus]

54. Peptide (Lysine) Nuclear Transport via Diffusion (PEPLYStn)
   Peptidyl-L-Lysine [extracellular space] ⇌ Peptidyl-L-Lysine [nucleus]

55. Phosphate Transport, Nuclear (PItn)
   Orthophosphate [nucleus] ⇌ Orthophosphate [cytosol]

56. 5-Diphosphatidylinositol Pentakisphosphate Nuclear Transport (Diffusion) (PPMI12346Ptn)
   5-Diphosphoinositol Pentakisphosphate [cytosol] ⇌ 5-Diphosphoinositol Pentakisphosphate [nucleus]

57. Diphosphatidylinositol Tetrakisphosphate Nuclear Transport (Diffusion) (PPMI1346Ptn)
   Diphosphoinositol Tetrakisphosphate [cytosol] ⇌ Diphosphoinositol Tetrakisphosphate [nucleus]

58. Transport of Inorganic Triphosphate  Through Nuclear Pore (PPPItn)
   Triphosphate [cytosol] ⇌ Triphosphate [nucleus]

59. Retinoate Transport, Nuclear (RAtn)
   All-Trans-Retinoate [cytosol] ⇌ All-Trans-Retinoate [nucleus]
   Evidence: PMID 1503811

60. 13-Cis-Retinoic Acid Transport, Nuclear (RAtn3)
   13-Cis-Retinoate [cytosol] ⇌ 13-Cis-Retinoate [nucleus]
   Evidence: PMID 1503811

61. Uridine Transport in Nucleus (Uritn)
   Uridine [cytosol] ⇌ Uridine [nucleus]

62. UTP Diffusion in Nucleus (UTPtn)
   Uridine-5'-TrIphosphate [cytosol] ⇌ Uridine-5'-TrIphosphate [nucleus]

63. Transport Reaction (r1459)
   Diphosphate [cytosol] ⇌ Diphosphate [nucleus]

64. Tanslocation of 1-Alpha, 25-Dihydroxyvitamin D3 to Nucleus (1a25DHVITD3TRn)
   Calcitriol [cytosol] → Calcitriol [nucleus]
   Evidence: PMID 16374421
   Note: 1-alpha,25-dihydroxy vitamin D3 binds to the vitamin D binding receptor protein, i.e. Located in the cytosol and together this complex is translocated to the nucelus. There it binds retenoid X-receptor and then to vitamin D response element located in the promotor region of selected genes.

65. Transport of GABA (4ABUTtcn)
   4-Aminobutanoate [cytosol] → 4-Aminobutanoate [nucleus]
   Note: added during gap-filling, required for GABA role in cell proliferation.

66. Transport of Prostaglandin E3, Intracellular (C06439tn)
   Prostaglandin-E3 [nucleus] ⇌ Prostaglandin-E3 [cytosol]
   Note: no evidence for such reaction,diffusion is assumed.

67. UDPgalactose Transport (Nuclear) (UDPGALt2n)
   Uridine-5'-Diphosphate-D-Galactose [cytosol] → Uridine-5'-Diphosphate-D-Galactose [nucleus]

68. Phosphatidylcholine Scramblase (PCHOL_HStn)
   Phosphatidylcholine [cytosol] ⇌ Phosphatidylcholine [nucleus]

69. Choline Phosphate Intracellular Transport (CHOLPtn)
   Choline Phosphate [cytosol] ⇌ Choline Phosphate [nucleus]

70. Sphinganine Intracellular Transport (SPHGNtn)
   Sphinganine [cytosol] ⇌ Sphinganine [nucleus]

71. Sphingosine Intracellular Transport (SPHINGStn)
   Sphingosine [cytosol] ⇌ Sphingosine [nucleus]

72. Transport of Gd1A (GDA1tn)
   N-Acetylneuraminosyl-D-Galactosyl-N-Acetyl-D-Galactosaminyl-(N-Acetylneuraminosyl)-D-Galactosyl-D-Glucosylceramide Dianion [cytosol] ⇌ Gda1 Hs [nucleus]

73. Galactocerebroside Intracellular Transport (GALSIDEtn)
   D-Galactosyl-N-Acylsphingosine [cytosol] ⇌ D-Galactosyl-N-Acylsphingosine [nucleus]

74. Ceramide Transport Protei (CERT1tn)
   N-Acylsphingosine [cytosol] ⇌ N-Acylsphingosine [nucleus]

75. Transport of Gd1A (GD1Atn)
   N-Acetylneuraminosyl-D-Galactosyl-N-Acetyl-D-Galactosaminyl-(N-Acetylneuraminosyl)-D-Galactosyl-D-Glucosylceramide Dianion [cytosol] → N-Acetylneuraminosyl-D-Galactosyl-N-Acetyl-D-Galactosaminyl-(N-Acetylneuraminosyl)-D-Galactosyl-D-Glucosylceramide Dianion [nucleus]

76. HMR 0984 (HMR_0984)
   Arachidonate [cytosol] ⇌ Arachidonate [nucleus]

77. HMR_1089
   Leukotriene E4 [cytosol] ⇌ Leukotriene E4 [nucleus]

78. HMR_1094
   Leukotriene A4 [cytosol] ⇌ Leukotriene A4 [nucleus]

79. HMR 1095 (HMR_1095)
   Proton [cytosol] ⇌ Proton [nucleus]

80. HMR_2564
   Timnodonic Acid C20:5, N-3 [cytosol] ⇌ Timnodonic Acid C20:5, N-3 [nucleus]

81. Prostaglandin-Endoperoxide Synthase (HMR_2585), EC 1.14.99.1
   Oxygen + Proton + Nicotinamide Adenine Dinucleotide Phosphate - Reduced + Timnodonic Acid C20:5, N-3 → Water + Nicotinamide Adenine Dinucleotide Phosphate + 18R-Hydroxy-5Z,8Z,11Z,14Z,16E-Eicosapentaenoic Acid  (cytosol)
   Genes: PTGS2 or PTGS1

82. HMR_4538
   4A-Hydroxytetrahydrobiopterin [cytosol] ⇌ 4A-Hydroxytetrahydrobiopterin [nucleus]

83. HMR 6617 (HMR_6617)
   Reduced Thioredoxin [cytosol] ⇌ Reduced Thioredoxin [nucleus]

84. HMR 6619 (HMR_6619)
   Oxidized Thioredoxin [cytosol] ⇌ Oxidized Thioredoxin [nucleus]

85. HMR_7712
   Adenosine Monophosphate [cytosol] ⇌ Adenosine Monophosphate [nucleus]

86. HMR 8476 (HMR_8476)
   Deoxycytidine [cytosol] ⇌ Deoxycytidine [nucleus]
   Genes: SLC29A1 or SLC29A2
   Evidence: PMID 12838422, 12006583, 14747464, 16595656, 17187757, 17279066, 7479738

87. HMR_8639
   DNA [cytosol] ⇌ DNA [nucleus]

88. HMR_9017
   Nicotinamide Adenine Dinucleotide Phosphate - Reduced [cytosol] → Nicotinamide Adenine Dinucleotide Phosphate - Reduced [nucleus]

89. HMR_9673
   5,6,7,8-Tetrahydrobiopterin [nucleus] ⇌ 5,6,7,8-Tetrahydrobiopterin [cytosol]

90. HMR 9674 (HMR_9674)
   Diglyceride [nucleus] → Diglyceride [cytosol]

91. HMR_0025
   Activation-PPARA [nucleus] → Activation-PPARA [cytosol]
   Genes: ME1 or TRIB3 or SULT2A1 or HMGCS1 or G0S2 or SLC27A1 or GLIPR1 or RGL1 or TNFRSF21 or TIAM2 or PLIN2 or NPAS2 or TXNRD1
   Evidence: PMID 12505311, 14999402, 19710929, 17604218, 16476485, 18288277, 16503871, 10529898, 11330046

92. HMR_0030
   Activation-PPARA [cytosol] → Activation-PPARA [nucleus]
   Genes: PDK4 or ABCB4 or FAS or SREBF1 or SCD or PLTP or SULT2A1 or CBX1 or CPT1A or APOA5 or EHHADH or ACADM or APOA1 or SLC27A1 or ACACA or HMGCS2 or FADS2 or CD36 or MTTP or PLIN2 or FADS1 or ACSL1 or UGT2B4 or CPT2 or APOA2 or ACOX1 or FABP1 or ABCA1 or PLIN1 or PEX11A or SLC27A4 or GPD1 or ANGPTL4 or FASN or LPL or CIDEA or PNPLA2 or DGAT1 or PDIA2 or CYP4A11
   Evidence: PMID 12505311, 14999402, 19710929, 17604218, 16476485, 18288277, 16503871, 10529898, 11330046